Inositol catabolism in Shewanella oneidensis
Subsystem of Shewanella_oneidensis_MR-1_SEED_model (yw595/SEED), a genome-scale metabolic model of Shewanella oneidensis. It holds 3 reactions and 2 genes.

reaction | equation | compartment | EC | gene rule | PMID
1D-myo-Inositol 3-phosphate phosphahydrolase | H2O + Inositol 3-phosphate → Phosphate + H+ + L-Inositol | cytosol | 3.1.3.25 | peg.2051 | -
3-Oxopropanoate:NAD+ oxidoreductase (decarboxylating, | NAD + CoA + 3-Oxopropanoate ⇌ NADH + CO2 + Acetyl-CoA | cytosol | 1.2.1.18 | peg.1543 | -
myo-Inositol 4-phosphate phosphahydrolase | H2O + Inositol 4-phosphate → Phosphate + H+ + L-Inositol | cytosol | 3.1.3.25 | peg.2051 | -

Genes: peg.2051, peg.1543